A KEGG organism pathway
Organism: Pseudomonas sp. CCOS 191 (Prokaryotes > Bacteria > other Gammaproteobacteria > Pseudomonas)
Projected from a reference pathway through KEGG orthologs, so not all of it need apply to this organism.

[Genes]
- recJ (CCOS191_1096): Single-stranded-DNA-specific exonuclease RecJ [K07462; EC 3.1.-.-]
- CCOS191_3262: single-stranded DNA-binding protein [K03111]
- ssb (CCOS191_4837): Single-stranded DNA-binding protein [K03111]
- recF (CCOS191_0003): DNA replication and repair protein RecF [K03629]
- recO (CCOS191_4166): DNA repair protein RecO [K03584]
- recR (CCOS191_3687): Recombination protein RecR [K06187]
- recA (CCOS191_4107): Protein RecA [K03553]
- polA (CCOS191_0080): DNA polymerase I [K02335; EC 2.7.7.7]
- ruvA (CCOS191_4075): Holliday junction ATP-dependent DNA helicase RuvA [K03550]
- ruvB (CCOS191_4074): Holliday junction ATP-dependent DNA helicase RuvB [K03551; EC 5.6.2.4]
- ruvC (CCOS191_4076): Crossover junction endodeoxyribonuclease RuvC [K01159; EC 3.1.21.10]
- recG (CCOS191_5205): ATP-dependent DNA helicase RecG [K03655; EC 5.6.2.4]
- CCOS191_4688: exodeoxyribonuclease V subunit beta [K03582; EC 3.1.11.5]
- CCOS191_4689: exodeoxyribonuclease V subunit gamma [K03583; EC 3.1.11.5]
- CCOS191_4687: exodeoxyribonuclease V subunit alpha [K03581; EC 3.1.11.5]
- dnaE (CCOS191_1131): DNA polymerase III subunit alpha [K02337; EC 2.7.7.7]
- dnaN (CCOS191_0002): DNA polymerase III subunit beta [K02338; EC 2.7.7.7]
- CCOS191_3689: DNA polymerase III subunit gamma/tau [K02343; EC 2.7.7.7]
- CCOS191_4748: DNA polymerase III subunit delta [K02340; EC 2.7.7.7]
- holB (CCOS191_3759): DNA polymerase III subunit delta' [K02341; EC 2.7.7.7]
- CCOS191_4971: DNA polymerase III subunit epsilon [K02342; EC 2.7.7.7]
- dnaQ (CCOS191_1688): DNA polymerase III subunit epsilon [K02342; EC 2.7.7.7]
- holC (CCOS191_0992): DNA polymerase III subunit chi [K02339; EC 2.7.7.7]
- priA (CCOS191_0378): Primosomal protein N' [K04066; EC 5.6.2.4]

The pathway described above: Homologous recombination - Pseudomonas sp. CCOS 191
KEGG pathway psec03440
Class: Genetic Information Processing > Replication and repair

Homologous recombination (HR) is essential for the accurate repair of DNA double-strand breaks (DSBs), potentially lethal lesions. HR takes place in the late S-G2 phase of the cell cycle and involves the generation of a single-stranded region of DNA, followed by strand invasion, formation of a Holliday junction, DNA synthesis using the intact strand as a template, branch migration and resolution. It is investigated that RecA/Rad51 family proteins play a central role. The breast cancer susceptibility protein Brca2 and the RecQ helicase BLM (Bloom syndrome mutated) are tumor suppressors that maintain genome integrity, at least in part, through HR.
